One subsystem of filtered-Reactions.tbl (DriesClose/Validation-PaRMMoSaHN), a genome-scale metabolic model of an organism or community that the file does not name: 4 reactions and 4 genes.

- UDP-glucose <-> UDP-galactose in the cytosol. UDPglucose 4-epimerase (EC 5.1.3.2), encoded by KDHFCO_11600.
- UDP-galactose <-> UDP-D-galacto-1,4-furanose in the cytosol. UDP-D-galactopyranose furanomutase (EC 5.4.99.9), encoded by KDHFCO_01180 or KDHFCO_08345 or KDHFCO_08350.
- UDP-N-acetylglucosamine <-> UDP-N-acetyl-D-galactosamine in the cytosol. UDP-N-acetyl-D-glucosamine 4-epimerase (EC 5.1.3.2), encoded by KDHFCO_11600.
- dTDPglucose <-> dTDP-galactose in the cytosol. dTDPglucose 4-epimerase (EC 5.1.3.2), encoded by KDHFCO_11600.

Subsystem: mycolyl-arabinogalactan-peptidoglycan complex biosynthesis